A KEGG organism pathway
Organism: Anoxybacillus sp. B7M1 (Prokaryotes > Bacteria > Bacilli > Anoxybacillus)
The steps and any description are KEGG's general ones. This genome's genes are matched to them by orthology.

Reactions
  1-Hydroxymethylnaphthalene => 1-Naphthaldehyde. 1-Hydroxymethylnaphthalene + NAD+ <=> 1-Naphthaldehyde + NADH + H+ (R06917, EC 1.1.1.1). Catalysed by S-(hydroxymethyl)glutathione dehydrogenase / alcohol dehydrogenase: GFC29_133; alcohol dehydrogenase, propanol-preferring: adh (GFC29_2629).
  (2-Naphthyl)methanol => 2-Naphthaldehyde. (2-Naphthyl)methanol + NAD+ <=> 2-Naphthaldehyde + NADH + H+ (R06927, EC 1.1.1.1). Catalysed by S-(hydroxymethyl)glutathione dehydrogenase / alcohol dehydrogenase: GFC29_133; alcohol dehydrogenase, propanol-preferring: adh.

The pathway described above: Naphthalene degradation - Anoxybacillus sp. B7M1
KEGG pathway anl00626
Class: Metabolism > Xenobiotics biodegradation and metabolism
